One subsystem of Genome-scale model of Yarrowia lipolytica W29 (yhong075-sketch/iyali26_gem), a genome-scale metabolic model of Yarrowia lipolytica: 12 reactions and 11 genes.

reaction | equation | compartment | EC | gene rule | PMID
D-fructose 1-phosphate D-glyceraldehyde-3-phosphate-lyase | D-fructose 1-phosphate ⇌ D-glyceraldehyde + dihydroxyacetone phosphate + 2 H+_p+1 | cytoplasm | 4.1.2.13, 4.1.2.19 | COBRAProtein267 [YALI1E30886g] | -
fructose-2,6-bisphosphate 2-phosphatase | H2O + beta-D-fructose 2,6-bisphosphate + 2 H+_p+1 → phosphate + D-fructose 6-phosphate | cytoplasm | 3.1.3.46 | YALI1_E20885g [YALI1E20885g] | -
6-phosphofructo-2-kinase | ATP + D-fructose 6-phosphate → 2 H+_p+1 + ADP + beta-D-fructose 2,6-bisphosphate | cytoplasm | 2.7.1.105 | YALI1_F35542g [YALI1F35542g] or YALI1_D26610g [YALI1D26610g] | -
mannose-6-phosphate isomerase | D-mannose 6-phosphate ⇌ D-fructose 6-phosphate + 2 H+_p+1 | cytoplasm | 5.3.1.8 | YALI1_B23834g [YALI1B23834g] | -
mannitol dehydrogenase | NADP(+)_C21H28N7O17P3 + D-mannitol ⇌ H+_p+1 + NADPH + D-fructose | cytoplasm | 1.1.1.138 | COBRAProtein951 [YALI1B21134g] | -
hexokinase (D-fructose:ATP) | ATP + D-fructose → 2 H+_p+1 + ADP + D-fructose 6-phosphate | cytoplasm | 2.7.1.1, 2.7.1.4 | COBRAProtein414 [YALI1B29133g] | -
D-sorbitol dehydrogenase (D-fructose producing) | NAD + D-glucitol → NADH + D-fructose | cytoplasm | 1.1.1.14 | COBRAProtein140 [YALI1E15452g] | -
hexokinase (D-mannose:ATP) | ATP + D-mannose → ADP + D-mannose 6-phosphate | cytoplasm | 2.7.1.1, 2.7.1.2, 2.7.1.4, 2.7.1.60, 2.7.1.55, 2.7.1.7 | COBRAProtein414 [YALI1B29133g] | -
phosphomannomutase | D-mannose 1-phosphate ⇌ D-mannose 6-phosphate | cytoplasm | 5.4.2.8 | YALI1_D16290g [YALI1D16290g] | -
L-sorbitol dehydrogenase (L-sorbose-producing) | NAD + L-glucitol → NADH + L-sorbose | cytoplasm | 1.1.1.289 | COBRAProtein140 [YALI1E15452g] | -
mannose-1-phosphate guanylyltransferase | GTP + D-mannose 1-phosphate → 2 H+_p+1 + diphosphate + GDP-alpha-D-mannose | cytoplasm | 2.7.7.13 | COBRAProtein485 [YALI1C08702g] or COBRAProtein486 [YALI1E18171g] | -
Dihydroxyacetone kinase | ATP + Dihydroxy-Acetone → 2 H+_p+1 + ADP + dihydroxyacetone phosphate | cytoplasm | 2.7.1.29 | - | -

Genes: YALI1_F35542g, YALI1_D26610g, COBRAProtein267, COBRAProtein140, YALI1_E20885g, COBRAProtein414, COBRAProtein485, COBRAProtein486, YALI1_B23834g, YALI1_D16290g, COBRAProtein951

Subsystem: Fructose and mannose metabolism